A KEGG organism pathway
Organism: Paenibacillus sp. FSL R7-0273 (Prokaryotes > Bacteria > Bacilli > Paenibacillus)
Projected from a reference pathway through KEGG orthologs, so not all of it need apply to this organism.

[Genes]
- R70723_21045: endonuclease III [K10773; EC 3.2.2.-, 4.2.99.18]
- R70723_22750: uracil-DNA glycosylase [K03648; EC 3.2.2.27]
- R70723_02690: adenine glycosylase [K03575; EC 3.2.2.31]
- R70723_00525: 3-methyladenine DNA glycosylase [K03652; EC 3.2.2.21]
- R70723_18190: formamidopyrimidine-DNA glycosylase [K10563; EC 3.2.2.23, 4.2.99.18]
- R70723_01335: hypothetical protein [K01247; EC 3.2.2.21]
- R70723_25025: DNA-3-methyladenine glycosylase [K01246; EC 3.2.2.20]
- R70723_04445: DNA glycosylase [K03649; EC 3.2.2.28]
- R70723_14180: exodeoxyribonuclease III [K01142; EC 3.1.11.2]
- R70723_05875: deoxyribonuclease IV [K01151; EC 3.1.21.2]
- R70723_18185: endonuclease IV [K01151; EC 3.1.21.2]
- R70723_10685: DNA polymerase I [K02335; EC 2.7.7.7]
- R70723_25440: single-stranded DNA exonuclease [K07462; EC 3.1.-.-]
- R70723_29860: NAD-dependent DNA ligase LigA [K01972; EC 6.5.1.2]

The pathway described above: Base excision repair - Paenibacillus sp. FSL R7-0273
KEGG pathway paea03410
Class: Genetic Information Processing > Replication and repair
